Glutathione metabolism in Klebsiella pneumoniae UHKPC04
Subsystem of AGORA2 Klebsiella pneumoniae UHKPC04, a genome-scale metabolic model of Klebsiella pneumoniae UHKPC04, version 2.01. It holds 13 reactions and 28 genes.
Reactions are grouped by the subsystem they have in other AGORA2 strains.

reaction | equation | compartment | EC | gene rule | PMID
Alanyl Aminopeptidase (Cys-Gly) | L-cysteinylglycine + Water => L-cysteine + Glycine | cytoplasm | 3.4.11.1, 3.4.11.2, 3.4.11.23, 3.4.13.-, 3.4.13.18 | HK33_RS20275 or WP_002904806.1 or HK33_RS15815 or HK33_RS26545 or HK33_RS22270 or HK33_RS09845 or HK33_RS24355 or HK33_RS14380 or WP_002913953.1 or HK33_RS24355 | -
Gamma-Glutamylcysteine Synthetase | ATP + L-cysteine + L-glutamate => ADP + gamma-L-Glutamyl-L-cysteine + proton + hydrogenphosphate | cytoplasm | 6.3.2.2 | HK33_RS17130 or WP_002914353.1 | -
Glutathione Synthetase | ATP + gamma-L-Glutamyl-L-cysteine + Glycine => ADP + Reduced glutathione + proton + hydrogenphosphate | cytoplasm | 6.3.2.3 | HK33_RS10885 | -
Glutathione: 15-HPETE oxidoreductase | 15(S)-HPETE(1-) + 2 Reduced glutathione <=> Oxidized glutathione + Water + (15S)-15-Hydroxy-5,8,11-cis-13-trans-eicosatetraenoate | cytoplasm | - | HK33_RS14605 or WP_002909084.1 or WP_002901230.1 | -
glutathione disulfide reductase | 2 Reduced glutathione + Nicotinamide adenine dinucleotide phosphate <=> Oxidized glutathione + proton + Nicotinamide adenine dinucleotide phosphate - reduced | cytoplasm | 1.8.1.7 | HK33_RS17035 | -
Glutathione Peroxidase | 2 Reduced glutathione + Hydrogen peroxide => Oxidized glutathione + 2 Water | cytoplasm | 1.11.1.9 | WP_002909084.1 or WP_002901230.1 or HK33_RS14605 or HK33_RS14605 or WP_002909084.1 or WP_002901230.1 | -
Glutathione:poly(4-glutamyl-cysteinyl)glycine 4-glutamylcysteinyltransferase | (gamma-Glutamylcysteine)n-glycine + Reduced glutathione <=> [Glu(-Cys)]n+1-Gly + Glycine | cytoplasm | - | WP_004151413.1 or WP_004151873.1 | -
(5-L-Glutamyl)-L-Amino-Acid 5-Glutamyltransferase (Cyclizing) | gamma-L-Glutamyl-L-cysteine => 5-oxoprolinate + L-cysteine | cytoplasm | 2.3.2.4 | WP_002910650.1 or WP_002886724.1 | -
5-Oxoproline Amidohydrolase (ATP-Hydrolysing) (Ir) | 5-oxoprolinate + ATP + 2 Water => ADP + L-glutamate + proton + hydrogenphosphate | cytoplasm | 3.5.2.9 | WP_004151024.1 or WP_002916572.1 or HK33_RS10925 | -
(5-Glutamyl)-peptide:amino-acid 5-glutamyltransferase | L-3-Cyanoalanine + L-glutamate + proton <=> gamma-Glutamyl-beta-cyanoalanine + Water | cytoplasm | 2.3.2.2 | HK33_RS12705 or HK33_RS14700 | -
(5-Glutamyl)-peptide:amino-acid 5-glutamyltransferase | L-3-Cyanoalanine + L-glutamate + 2 proton => gamma-Glutamyl-3-aminopropiononitrile + Carbon dioxide + Water | cytoplasm | 2.3.2.2 | HK33_RS12705 or HK33_RS14700 | -
Gamma-glutamyltransferase | L-cysteinylglycine + L-glutamate => Reduced glutathione + Water | cytoplasm | 2.3.2.2 | HK33_RS14700 or HK33_RS12705 | -
trypanothione:hydroperoxide oxidoreductase | N1,N8-Bis(glutathionyl)spermidine + Hydroperoxide <=> Water + ROH + Trypanothione disulfide | cytoplasm | - | WP_002906030.1 or WP_002913805.1 or WP_002890386.1 | -

Genes: HK33_RS12705, HK33_RS14700, HK33_RS20275, WP_002904806.1, HK33_RS15815, HK33_RS26545, HK33_RS22270, HK33_RS09845, HK33_RS24355, HK33_RS14380, WP_002913953.1, HK33_RS17130, WP_002914353.1, HK33_RS14605, WP_002909084.1, WP_002901230.1, HK33_RS17035, HK33_RS10885, WP_004151024.1, WP_002916572.1, HK33_RS10925, WP_004151413.1, WP_004151873.1, WP_002906030.1, WP_002913805.1, WP_002890386.1, WP_002910650.1, WP_002886724.1